Pathway: Peroxisome - Trypanosoma brucei gambiense
KEGG pathway tbg04146
Organism: Trypanosoma brucei gambiense (Eukaryotes > Protists > Euglenozoa > Kinetoplasts)
The steps and any description are KEGG's general ones. This genome's genes are matched to them by orthology.
Class: Cellular Processes > Transport and catabolism

Peroxisomes are essential organelles that play a key role in redox signalling and lipid homeostasis. They contribute to many crucial metabolic processes such as fatty acid oxidation, biosynthesis of ether lipids and free radical detoxification. The biogenesis of peroxisomes starts with the early peroxins PEX3, PEX16 and PEX19 and proceeds via several steps. The import of membrane proteins into peroxisomes needs PEX19 for recognition, targeting and insertion via docking at PEX3. Matrix proteins in the cytosol are recognized by peroxisomal targeting signals (PTS) and transported to the docking complex at the peroxisomal membrane. Peroxisomes' deficiencies lead to severe and often fatal inherited peroxisomal disorders (PD). PDs are usually classified in two groups. The first group is disorders of peroxisome biogenesis which include Zellweger syndrome, and the second group is single peroxisomal enzyme deficiencies.

## Interactions and regulation (reference wiring, genes placed by orthology)
  Key: -> activation, -| inhibition, => induced expression, =| repressed expression, --- binding, -+- dissociation, ..> indirect effect, -/- lost interaction, ... state change.
  TbgDal_III3890 [PEX7] is linked to TbgDal_V1520 [PEX5] (relation type not given)
  TbgDal_V1520 [PEX5] is linked to TbgDal_X150 [PEX14] (relation type not given)

## Genes
  TbgDal_III2320: glycosome import protein (gim1), putative [K06664; EC 2.3.2.27, 2.3.2.36]
  TbgDal_III2390: peroxisome assembly protein, putative [K13346; EC 2.3.2.27]
  TbgDal_III3890: peroxin 7, putative [K13341]
  TbgDal_IV2670: 3-hydroxy-3-methylglutarate-CoA lyase, putative [K01640; EC 4.1.3.4]
  TbgDal_IV3170: dihydroxyacetone phosphate acyltransferase,putative [K00649; EC 2.3.1.42]
  TbgDal_IV4200: mevalonate kinase, putative [K00869; EC 2.7.1.36]
  TbgDal_IX2190: fatty acyl CoA syntetase 1, putative [K01897; EC 6.2.1.3]
  TbgDal_IX2200: fatty acyl CoA synthetase 2 [K01897; EC 6.2.1.3]
  TbgDal_IX2210: fatty acyl CoA synthetase 3 [K01897; EC 6.2.1.3]
  TbgDal_IX2220: fatty acyl CoA synthetase 4, putative [K01897; EC 6.2.1.3]
  TbgDal_IX420: peroxisomal membrane protein 4, putative [K13350]
  TbgDal_IX7470: hypothetical protein, conserved [K13337]
  TbgDal_V1520: peroxisome targeting signal 1 receptor, putative [K13342]
  TbgDal_V4710: iron superoxide dismutase, putative [K04564; EC 1.15.1.1]
  TbgDal_VI1150: alkyl-DHAP synthase [K00803; EC 2.5.1.26]
  TbgDal_VI3810: superoxide dismutase, putative [K04564; EC 1.15.1.1]
  TbgDal_VIII3420: isocitrate dehydrogenase [NADP], mitochondrial precursor, putative [K00031; EC 1.1.1.42]
  TbgDal_VIII630: malonyl-CoA decarboxylase, mitochondrial precursor, putative [K01578; EC 4.1.1.9]
  TbgDal_VIII6810: hypothetical protein, conserved [K13356; EC 1.2.1.84]
  TbgDal_X150: peroxin 14, putative [K13343]
  TbgDal_X19440: peroxisome assembly protein, putative [K13345]
  TbgDal_X4110: Long-chain-fatty-acid--CoA ligase 4, putative [K01897; EC 6.2.1.3]
  TbgDal_XI16860: iron superoxide dismutase, putative [K04564; EC 1.15.1.1]
  TbgDal_XI17750: superoxide dismutase, putative [K04564; EC 1.15.1.1]
  TbgDal_XI17840: iron superoxide dismutase, putative [K04564; EC 1.15.1.1]
  TbgDal_XI2450: carnitine O-acetyltransferase, putative [K00624; EC 2.3.1.7]
  TbgDal_XI3460: ABC transporter, putative [K05677; EC 7.6.2.4]
  TbgDal_XI5130: acyl-CoA synthetase, putative [K01897; EC 6.2.1.3]
  TbgDal_XI950: isocitrate dehydrogenase, putative [K00031; EC 1.1.1.42]

## Related pathways
  Fatty acid degradation; Purine metabolism; Glycerophospholipid metabolism; Ether lipid metabolism; Terpenoid backbone biosynthesis
